2702.172 (emmamglass/bacterialvaginosis_interactions): Primary bile acid biosynthesis
Organism: Gardnerella vaginalis
4 reactions and 1 gene.
The model file names no subsystems; reactions are grouped by the subsystem or pathway that their identifiers have in BiGG, VMH, KEGG or MetaCyc, so a group may be only a fragment of its pathway.
Identifiers like metg:HT051_02635 are KEGG genes, often of other species, which seem to stand in for this genome's matching genes.

reaction | equation | compartment | EC | gene rule | PMID
rxn02795_c: Glycochenodeoxycholate amidohydrolase | Glycochenodeoxycholate + H2O <=> Chenodiol + Glycine | cytosol | 3.5.1.24 | metg:HT051_02635 | -
rxn04068_c: Glycocholate amidohydrolase | Glycocholate + H2O <=> Cholate + Glycine | cytosol | 3.5.1.24 | metg:HT051_02635 | -
rxn02015_c: Taurocholate amidohydrolase | Taurocholate + H2O <=> Taurine + Cholate | cytosol | 3.5.1.24 | metg:HT051_02635 | -
rxn02796_c: chenodeoxycholoyltaurine amidohydrolase | Taurochenodeoxycholate + H2O <=> Taurine + Chenodiol | cytosol | 3.5.1.24, 3.5.1.74 | metg:HT051_02635 | -